Arginine and proline metabolism in Staphylococcus aureus M0494
Subsystem of AGORA2 Staphylococcus aureus M0494, a genome-scale metabolic model of Staphylococcus aureus M0494, version 2.01. It holds 24 reactions and 25 genes.

1. 5-deoxyadenosine nuclosidase (5DOAN)
   5-Deoxyadenosine + Water -> 5-deoxyribose + Adenine  (cytosol)

2. acetylornithine transaminase (ACOTA), EC 2.6.1.11
   N(2)-acetyl-L-ornithine + 2-Oxoglutarate <-> 2-acetamido-5-oxopentanoate + L-glutamate  (cytosol)
   Genes: 1157035.3.2270_7.peg

3. ornithine transacetylase (ORNTAC), EC 2.3.1.35
   N(2)-acetyl-L-ornithine + L-glutamate <-> N-acetyl-L-glutamate(2-) + Ornithine  (cytosol)
   Genes: 1157035.3.1453_17.peg

4. acetylglutamate kinase (ACGK), EC 2.7.2.8
   N-acetyl-L-glutamate(2-) + ATP -> N-acetyl-L-gamma-glutamyl phosphate(3-) + ADP  (cytosol)
   Genes: 1157035.3.2269_19_1.peg

5. ornithine transaminase (ORNTA), EC 2.6.1.13
   2-Oxoglutarate + Ornithine -> L-Glutamate 5-semialdehyde + L-glutamate  (cytosol)
   Genes: U1C_RS15345

6. Adenosylmethionine Decarboxylase (ADMDC), EC 4.1.1.50
   S-Adenosyl-L-methionine + proton -> S-Adenosylmethioninamine + Carbon dioxide  (cytosol)

7. allophanate hydrolase (ALPHNH), EC 3.5.1.54
   Allophanate + Water + 3 proton -> 2 Carbon dioxide + 2 Ammonium  (cytosol)
   Genes: (U1C_RS09215 or U1C_RS04955) and (U1C_RS04950 or U1C_RS09220)

8. amidase (AMID), EC 3.5.1.4
   4-Guanidinobutanamide + Water -> 4-Guanidinobutanoate + Ammonium  (cytosol)
   Genes: U1C_RS11335

9. amidase (AMID2), EC 3.5.1.4
   Water + 2-Phenylacetamide -> Ammonium + phenylacetate  (cytosol)
   Genes: U1C_RS11335

10. amidase (AMID4), EC 3.5.1.4
   Acetamide + Water -> Acetate + Ammonium  (cytosol)
   Genes: U1C_RS11335

11. amidase (AMID5), EC 3.5.1.4
   Acrylamide + Water -> acrylate + Ammonium  (cytosol)
   Genes: U1C_RS11335

12. Arginine deiminase (ARGDA), EC 3.5.3.6
   L-arginine + Water -> L-citrulline + Ammonium  (cytosol)
   Genes: U1C_RS14335

13. arginine decarboxylase (ARGDC), EC 4.1.1.19
   L-arginine + proton -> agmatinium(2+) + Carbon dioxide  (cytosol)
   Genes: U1C_RS16665

14. agmatinase (AGMT), EC 3.5.3.11
   agmatinium(2+) + Water -> Putrescine + Urea  (cytosol)

15. urease (UREA), EC 3.5.1.5
   Water + 2 proton + Urea -> Carbon dioxide + 2 Ammonium  (cytosol)
   Genes: (U1C_RS12570 and U1C_RS12565 and U1C_RS12560) or (U1C_RS12585 and U1C_RS12575 and U1C_RS12580 and U1C_RS12590)

16. Carbamate kinase (CBMKr), EC 2.7.2.2
   ATP + Carbon dioxide + Ammonium <-> ADP + Carbamoyl phosphate + 2 proton  (cytosol)
   Genes: U1C_RS06715 or U1C_RS14320

17. L-Erythro-4-Hydroxyglutamate:2-Oxoglutarate Aminotransferase (EHGLAT), EC 2.6.1.1
   2-Oxoglutarate + erythro-4-hydroxy-L-glutamate(1-) -> 4-hydroxy-2-oxoglutarate(2-) + L-glutamate  (cytosol)
   Genes: U1C_RS10970

18. methylthioadenosine nucleosidase (MTAN), EC 3.2.2.16
   5-Methylthioadenosine + Water -> 5-Methylthio-D-ribose + Adenine  (cytosol)
   Genes: U1C_RS09170 and U1C_RS09170

19. Nitric Oxide Synthase (Intermediate Forming) (NOS1), EC 1.14.13.39
   L-arginine + proton + Nicotinamide adenine dinucleotide phosphate - reduced + O2 -> Water + Nicotinamide adenine dinucleotide phosphate + N-(omega)-Hydroxyarginine  (cytosol)
   Genes: U1C_RS10865

20. N-(omega)-Hydroxyarginine,NADPH:oxygen oxidoreductase (nitric-oxide-forming) (NWHARGOX), EC 1.14.13.165
   Nicotinamide adenine dinucleotide phosphate - reduced + 2 N-(omega)-Hydroxyarginine + 2 O2 -> 2 L-citrulline + 2 Water + proton + Nicotinamide adenine dinucleotide phosphate + 2 Nitric oxide  (cytosol)
   Genes: U1C_RS10865

21. L-ProlineNADP+ 5-oxidoreductase (P5CRyr), EC 1.5.1.2
   Nicotinamide adenine dinucleotide phosphate + L-proline <-> 1-Pyrroline-5-carboxylate + 2 proton + Nicotinamide adenine dinucleotide phosphate - reduced  (cytosol)
   Genes: U1C_RS08705

22. L-ProlineNAD+ 5-Oxidoreductase (PRO1x), EC 1.5.1.2, 1.5.99.8
   Nicotinamide adenine dinucleotide + L-proline -> 1-Pyrroline-5-carboxylate + 2 proton + Nicotinamide adenine dinucleotide - reduced  (cytosol)
   Genes: U1C_RS08705

23. Proline Dehydrogenase (PROD2), EC 1.5.-.-, 1.5.99.8
   Flavin adenine dinucleotide oxidized + L-proline -> 1-Pyrroline-5-carboxylate + Flavin adenine dinucleotide reduced + proton  (cytosol)
   Genes: U1C_RS09935

24. Proline dehydrogenase (trans-4-Hydroxy-L-proline) (PROD3), EC 1.5.99.8
   trans-4-hydroxy-L-proline + Flavin adenine dinucleotide oxidized <-> L-1-Pyrroline-3-hydroxy-5-carboxylate + Flavin adenine dinucleotide reduced + proton  (cytosol)
   Genes: U1C_RS09935